One subsystem of Lactobacillus parakefiri DSM 10551 (Tjmoutinho/Lactobacillus), a genome-scale metabolic model of Lentilactobacillus parakefiri DSM 10551: 20 reactions and 32 genes.
The model file names no subsystems; reactions are grouped by the subsystem or pathway that their identifiers have in BiGG, VMH, KEGG or MetaCyc, so a group may be only a fragment of its pathway.

1. gamma-glutamyl-gamma aminobutyric acid dehydrogenase, EC 1.2.1.-
   H2O + NADP + gamma-glutamyl-gamma-butyraldehyde -> NADPH + 2 H+ + gamma-Glutamyl-GABA  (cytosol)
   Genes: 1423787_._3_._peg_._1065 or 1423787_._3_._peg_._1339

2. L-Arginine iminohydrolase, EC 3.5.3.6
   H2O + L-Arginine -> NH3 + Citrulline  (cytosol)
   Genes: (1423787_._3_._peg_._3250 or 1423787_._3_._peg_._3368 or 1423787_._3_._peg_._457) or (1423787_._3_._peg_._3250 or 1423787_._3_._peg_._3368 or 1423787_._3_._peg_._457)

3. N2-Acetyl-L-ornithine:2-oxoglutarate aminotransferase, EC 2.6.1.11
   2-Oxoglutarate + N-Acetylornithine <-> L-Glutamate + 2-Acetamido-5-oxopentanoate  (cytosol)
   Genes: 1423787_._3_._peg_._1569 or 1423787_._3_._peg_._4244

4. ATP:L-glutamate 5-phosphotransferase, EC 2.7.2.11
   ATP + L-Glutamate <-> ADP + L-Glutamyl 5-phosphate  (cytosol)
   Genes: 1423787_._3_._peg_._1082 or 1423787_._3_._peg_._1358

5. L-glutamate-5-semialdehyde:NADP+ 5-oxidoreductase (phosphorylating), EC 1.2.1.41
   NADPH + H+ + L-Glutamyl 5-phosphate -> NADP + Phosphate + L-Glutamate5-semialdehyde  (cytosol)
   Genes: 1423787_._3_._peg_._1083 or 1423787_._3_._peg_._1359

6. L-glutamate 5-semialdehyde dehydratase (spontaneous)
   L-Glutamate5-semialdehyde -> H2O + H+ + 1-Pyrroline-5-carboxylate  (cytosol)

7. L-Proline:NADP+ 5-oxidoreductase, EC 1.5.1.2
   NADP + L-Proline <-> NADPH + 2 H+ + 1-Pyrroline-5-carboxylate  (cytosol)
   Genes: 1423787_._3_._peg_._4665 or 1423787_._3_._peg_._4928

8. L-Proline:NAD+ 5-oxidoreductase, EC 1.5.1.2
   NAD + L-Proline <-> NADH + 2 H+ + 1-Pyrroline-5-carboxylate  (cytosol)
   Genes: 1423787_._3_._peg_._4665 or 1423787_._3_._peg_._4928

9. Acetyl-CoA:L-glutamate N-acetyltransferase, EC 2.3.1.1
   Acetyl-CoA + L-Glutamate -> CoA + H+ + N-Acetyl-L-glutamate  (cytosol)
   Genes: 1423787_._3_._peg_._1571 or 1423787_._3_._peg_._4247

10. N2-Acetyl-L-ornithine:L-glutamate N-acetyltransferase, EC 2.3.1.35
   L-Glutamate + N-Acetylornithine <-> Ornithine + N-Acetyl-L-glutamate  (cytosol)
   Genes: 1423787_._3_._peg_._1571 or 1423787_._3_._peg_._4247

11. L-ornithine carboxy-lyase (putrescine-forming), EC 4.1.1.17
   Ornithine + H+ -> CO2 + Putrescine  (cytosol)
   Genes: 1423787_._3_._peg_._1071 or 1423787_._3_._peg_._1345

12. Carbamoyl-phosphate:L-ornithine carbamoyltransferase, EC 2.1.3.3
   Ornithine + Carbamoylphosphate -> Phosphate + H+ + Citrulline  (cytosol)
   Genes: 1423787_._3_._peg_._3249 or 1423787_._3_._peg_._3369

13. ATP:N-acetyl-L-glutamate 5-phosphotransferase, EC 2.7.2.8
   ATP + N-Acetyl-L-glutamate <-> ADP + n-acetylglutamyl-phosphate  (cytosol)
   Genes: (1423787_._3_._peg_._1570 or 1423787_._3_._peg_._4246) or (1423787_._3_._peg_._1570 or 1423787_._3_._peg_._4246)

14. N-acetyl-L-glutamate-5-semialdehyde:NADP+ 5-oxidoreductase (phosphrylating), EC 1.2.1.38
   NADPH + H+ + n-acetylglutamyl-phosphate -> NADP + Phosphate + 2-Acetamido-5-oxopentanoate  (cytosol)
   Genes: 1423787_._3_._peg_._1572 or 1423787_._3_._peg_._4248

15. 4-Guanidinobutanamide amidohydrolase, EC 3.5.1.4
   H2O + 4-Guanidinobutanamide -> NH3 + 4-Guanidinobutanoate  (cytosol)
   Genes: 1423787_._3_._peg_._307 or 1423787_._3_._peg_._3839

16. 4-Guanidinobutanoate amidinohydrolase, EC 3.5.3.7
   H2O + 4-Guanidinobutanoate <-> Urea + GABA  (cytosol)
   Genes: 1423787_._3_._peg_._1122 or 1423787_._3_._peg_._1393

17. 4-aminobutanal:NAD+ 1-oxidoreductase, EC 1.2.1.-, 1.2.1.19, 1.2.1.3
   H2O + NAD + 4-Aminobutanal -> NADH + 2 H+ + GABA  (cytosol)
   Genes: (1423787_._3_._peg_._1065 or 1423787_._3_._peg_._1339) or (1423787_._3_._peg_._1234 or 1423787_._3_._peg_._4527)

18. rxn05126, EC 1.2.1.-
   H2O + NAD + gamma-glutamyl-gamma-butyraldehyde -> NADH + 2 H+ + gamma-Glutamyl-GABA  (cytosol)
   Genes: 1423787_._3_._peg_._1065 or 1423787_._3_._peg_._1339

19. N2-succinyl-L-arginine iminohydrolase (decarboxylating), EC 2.6.1.69, 3.5.3.23
   2 H2O + 2 H+ + N2-Succinyl-L-arginine -> CO2 + 2 NH3 + N2-Succinyl-L-ornithine  (cytosol)
   Genes: 1423787_._3_._peg_._3250 or 1423787_._3_._peg_._3368 or 1423787_._3_._peg_._457

20. Agmatine iminohydrolase, EC 3.5.3.12
   H2O + Agmatine -> NH3 + N-Carbamoylputrescine  (cytosol)
   Genes: 1423787_._3_._peg_._2187 or 1423787_._3_._peg_._4046 or 1423787_._3_._peg_._4048

Genes: 1423787_._3_._peg_._1082, 1423787_._3_._peg_._1358, 1423787_._3_._peg_._1571, 1423787_._3_._peg_._4247, 1423787_._3_._peg_._1071, 1423787_._3_._peg_._1345, 1423787_._3_._peg_._1065, 1423787_._3_._peg_._1339, 1423787_._3_._peg_._3250, 1423787_._3_._peg_._3368, 1423787_._3_._peg_._457, 1423787_._3_._peg_._1569, 1423787_._3_._peg_._4244, 1423787_._3_._peg_._307, 1423787_._3_._peg_._3839, 1423787_._3_._peg_._1122, 1423787_._3_._peg_._1393, 1423787_._3_._peg_._1570, 1423787_._3_._peg_._4246, 1423787_._3_._peg_._4665, 1423787_._3_._peg_._4928, 1423787_._3_._peg_._1234, 1423787_._3_._peg_._4527, 1423787_._3_._peg_._1083, 1423787_._3_._peg_._1359, 1423787_._3_._peg_._1572, 1423787_._3_._peg_._4248, 1423787_._3_._peg_._2187, 1423787_._3_._peg_._4046, 1423787_._3_._peg_._4048, 1423787_._3_._peg_._3249, 1423787_._3_._peg_._3369

Subsystem: Arginine and proline metabolism